L-aspartate degradation I in Bacteroides caecimuris
Subsystem of I48 (AGStecher/OMM12-Resource), a genome-scale metabolic model of Bacteroides caecimuris. It holds 7 reactions and 2 genes.

reaction | equation | compartment | EC | gene rule | PMID
rxn00260_c0: L-Aspartate:2-oxoglutarate aminotransferase | 2-Oxoglutarate + L-Aspartate <-> L-Glutamate + Oxaloacetate | cytosol | 2.6.1.1 | QQR16427_1 | -
rxn00493_c0: L-Phenylalanine:2-oxoglutarate aminotransferase | 2-Oxoglutarate + L-Phenylalanine <-> L-Glutamate + Phenylpyruvate | cytosol | 2.6.1.1, 2.6.1.57, 2.6.1.27 | QQR16427_1 or QQR18728_1 | -
rxn00527_c0: L-Tyrosine:2-oxoglutarate aminotransferase | 2-Oxoglutarate + L-Tyrosine <-> L-Glutamate + p-hydroxyphenylpyruvate | cytosol | 2.6.1.1 | QQR16427_1 or QQR18728_1 | -
rxn00647_c0: L-Cysteine:2-oxoglutarate aminotransferase | 2-Oxoglutarate + L-Cysteine <-> L-Glutamate + Mercaptopyruvate | cytosol | 2.6.1.1 | QQR16427_1 | -
rxn01757_c0: L-Cysteate:2-oxoglutarate aminotransferase | 2-Oxoglutarate + L-Cysteate <-> L-Glutamate + 3-Sulfopyruvate | cytosol | 2.6.1.1 | QQR16427_1 | -
rxn01906_c0: 3-Sulfino-L-alanine:2-oxoglutarate aminotransferase | 2-Oxoglutarate + 3-Sulfinoalanine <-> L-Glutamate + 3-Sulfinopyruvate | cytosol | 2.6.1.1 | QQR16427_1 | -
rxn15507_c0: L-erythro-4-Hydroxyglutamate:2-oxoglutarate aminotransferase | 2-Oxoglutarate + (2S,4R)-2-amino-4-hydroxypentanedioate <-> L-Glutamate + (2R)-2-hydroxy-4-oxopentanedioate | cytosol | 2.6.1.1 | QQR16427_1 | -

Genes: QQR16427_1, QQR18728_1